Sulfur metabolism - Ralstonia pickettii 12J
KEGG pathway rpi00920
Organism: Ralstonia pickettii 12J (Prokaryotes > Bacteria > Betaproteobacteria > Ralstonia)
The steps and any description are KEGG's general ones. This genome's genes are matched to them by orthology.
Class: Metabolism > Energy metabolism

## Dimethylsulfoniopropionate (DMSP) degradation, demethylation pathway, DMSP => methanethiol (module M00990, partly present)
(1) S,S-Dimethyl-beta-propiothetin => 3-(Methylthio)propanoate. Reaction R10333. No gene is listed for this step.
(2) 3-(Methylthio)propanoate => 3-(Methylthio)propanoyl-CoA. ATP + 3-(Methylthio)propanoate + CoA <=> AMP + Diphosphate + 3-(Methylthio)propanoyl-CoA (R10820, EC 6.2.1.44). Catalysed by 3-(methylthio)propionyl---CoA ligase: Rpic_0024, Rpic_1455.
(3) 3-(Methylthio)propanoyl-CoA => 3-(Methylthio)acryloyl-CoA. 3-(Methylthio)propanoyl-CoA + Acceptor <=> 3-(Methylthio)acryloyl-CoA + Reduced acceptor (R11130, EC 1.3.99.41). Catalysed by 3-(methylsulfanyl)propanoyl-CoA dehydrogenase: Rpic_0348, Rpic_0795, Rpic_2638.
(4) 3-(Methylthio)acryloyl-CoA => Methanethiol + Acetaldehyde. Reaction R10936. No gene is listed for this step.

## Further reactions
Sulfate <=> Adenylyl sulfate. ATP + Sulfate <=> Diphosphate + Adenylyl sulfate (R00529, EC 2.7.7.4). Catalysed by sulfate adenylyltransferase subunit 1: Rpic_2685; sulfate adenylyltransferase subunit 2: Rpic_2686.
3'-Phosphoadenylyl sulfate => Sulfite. Thioredoxin + 3'-Phosphoadenylyl sulfate <=> Thioredoxin disulfide + Sulfite + Adenosine 3',5'-bisphosphate (R02021, EC 1.8.4.8). Catalysed by phosphoadenosine phosphosulfate reductase: Rpic_2687.
Sulfite <=> Hydrogen sulfide. Hydrogen sulfide + 3 NADP+ + 3 H2O <=> Sulfite + 3 NADPH + 3 H+ (R00858, EC 1.8.1.2). Catalysed by sulfite reductase (NADPH) hemoprotein beta-component: Rpic_2689.
L-Serine => O-Acetyl-L-serine. L-Serine + Acetyl-CoA <=> O-Acetyl-L-serine + CoA (R00586, EC 2.3.1.30). Catalysed by serine O-acetyltransferase: Rpic_1003.
Thiosulfate => Sulfate. Thiosulfate + 5 H2O + 8 Ferricytochrome c <=> 2 Sulfate + 8 Ferrocytochrome c + 10 H+ (R10151). Catalysed by L-cysteine S-thiosulfotransferase: Rpic_3454; L-cysteine S-thiosulfotransferase: Rpic_3453; S-sulfosulfanyl-L-cysteine sulfohydrolase: Rpic_3451; sulfur-oxidizing protein SoxY: Rpic_2499, Rpic_3457; sulfur-oxidizing protein SoxZ: Rpic_3456.
Hydrogen sulfide => Sulfur. Hydrogen sulfide + 2 Ferricytochrome c <=> Sulfur + 2 Ferrocytochrome c + 2 H+ (R09499, EC 1.8.2.3). Catalysed by sulfide dehydrogenase [flavocytochrome c] flavoprotein chain: Rpic_3460; cytochrome subunit of sulfide dehydrogenase: Rpic_3461.
Thiosulfate => Sulfite. Thiosulfate + Cyanide ion <=> Sulfite + Thiocyanate (R01931, EC 2.8.1.1). Catalysed by thiosulfate/3-mercaptopyruvate sulfurtransferase: Rpic_2431.
L-Homoserine => O-Succinyl-L-homoserine. Succinyl-CoA + L-Homoserine <=> CoA + O-Succinyl-L-homoserine (R01777, EC 2.3.1.46). Catalysed by homoserine O-acetyltransferase/O-succinyltransferase: Rpic_3723.
Alkanesulfonate => Sulfite. Alkanesulfonate + Reduced FMN + Oxygen <=> Aldehyde + FMN + Sulfite + H2O (R07210, EC 1.14.14.5). Catalysed by FMN reductase: Rpic_1212; alkanesulfonate monooxygenase: Rpic_1215, Rpic_4461.
Methanesulfonic acid => Sulfite. Methanesulfonic acid + NADH + H+ + Oxygen <=> Formaldehyde + NAD+ + Sulfite + H2O (R09513, EC 1.14.13.111). Catalysed by toluene monooxygenase system ferredoxin subunit: Rpic_4634; toluene monooxygenase electron transfer component: Rpic_4637.
Methanesulfonic acid => Sulfite. Methanesulfonic acid + Reduced FMN + Oxygen <=> FMN + Sulfite + H2O + Formaldehyde (R10206, EC 1.14.14.34, 1.14.14.5). Catalysed by FMN reductase: Rpic_1212; alkanesulfonate monooxygenase: Rpic_1215, Rpic_4461.

## Other genes on the map
Rpic_1211: sulfate ABC transporter, periplasmic sulfate-binding protein [K23163]
Rpic_1221: sulfate ABC transporter, inner membrane subunit CysT [K02046]
Rpic_1222: sulfate ABC transporter, inner membrane subunit CysW [K02047]
Rpic_1223: sulfate ABC transporter, ATPase subunit [K02045; EC 7.3.2.3]
Rpic_2885: taurine ABC transporter, periplasmic binding protein [K15551]
Rpic_2883: binding-protein-dependent transport systems inner membrane component [K15552]
Rpic_2884: ABC transporter related [K10831; EC 7.6.2.7]
Rpic_1042: NMT1/THI5 like domain protein [K15553]
Rpic_1213: aliphatic sulfonates family ABC transporter, periplsmic ligand-binding protein [K15553]
Rpic_1214: aliphatic sulfonates family ABC transporter, periplsmic ligand-binding protein [K15553]
Rpic_3602: conserved hypothetical signal peptide protein [K15553]
Rpic_4009: putative periplasmic substrate-binding transmembrane protein [K15553]
Rpic_4038: NMT1/THI5 like domain protein [K15553]
Rpic_4089: aliphatic sulfonates family ABC transporter, periplsmic ligand-binding protein [K15553]
Rpic_4455: aliphatic sulfonates family ABC transporter, periplsmic ligand-binding protein [K15553]
Rpic_4459: NMT1/THI5 like domain protein [K15553]
Rpic_1044: binding-protein-dependent transport systems inner membrane component [K15554]
Rpic_1216: binding-protein-dependent transport systems inner membrane component [K15554]
Rpic_4010: binding-protein-dependent transport systems inner membrane component [K15554]
Rpic_4037: binding-protein-dependent transport systems inner membrane component [K15554]
Rpic_4458: binding-protein-dependent transport systems inner membrane component [K15554]
Rpic_1043: ABC transporter related [K15555; EC 7.6.2.14]
Rpic_1217: ABC transporter related [K15555; EC 7.6.2.14]
Rpic_4011: ABC transporter related [K15555; EC 7.6.2.14]
Rpic_4036: ABC transporter related [K15555; EC 7.6.2.14]
Rpic_4457: ABC transporter related [K15555; EC 7.6.2.14]

## Modules complete in this genome
Sulfur oxidation, SOX system, thiosulfate => sulfate (M00595)
Sulfide oxidation, sulfide => sulfur (M00985)
